Valine, leucine and isoleucine degradation - Dokdonia sp. MED134
KEGG pathway dok00280
Organism: Dokdonia sp. MED134 (Prokaryotes > Bacteria > Bacteroidota > Dokdonia)
Projected from a reference pathway through KEGG orthologs, so not all of it need apply to this organism.
Class: Metabolism > Amino acid metabolism

Propanoyl-CoA metabolism, propanoyl-CoA => succinyl-CoA (module M00741, partly present):
1. Propanoyl-CoA => (S)-Methylmalonyl-CoA. Reaction R01859. No gene is listed for this step.
2. (S)-Methylmalonyl-CoA <=> (R)-Methylmalonyl-CoA. (R)-Methylmalonyl-CoA <=> (S)-Methylmalonyl-CoA (R02765, EC 5.1.99.1). Catalysed by methylmalonyl-CoA/ethylmalonyl-CoA epimerase: MED134_00615.
3. (R)-Methylmalonyl-CoA <=> Succinyl-CoA (R00833, EC 5.4.99.2). Catalysed by methylmalonyl-CoA mutase: MED134_07726, MED134_07736.

Further reactions:
  L-Leucine <=> 4-Methyl-2-oxopentanoate. L-Leucine + 2-Oxoglutarate <=> 4-Methyl-2-oxopentanoate + L-Glutamate (R01090, EC 2.6.1.42). Catalysed by branched-chain amino acid aminotransferase: ilvE3 (MED134_00405), ilvE1 (MED134_02765), MED134_11746.
  4-Methyl-2-oxopentanoate + Thiamin diphosphate => 3-Methyl-1-hydroxybutyl-ThPP. 4-Methyl-2-oxopentanoate + Thiamin diphosphate <=> 3-Methyl-1-hydroxybutyl-ThPP + CO2 (R07601, EC 1.2.4.4). Catalysed by 2-oxoisovalerate dehydrogenase E1 component: MED134_04684, MED134_11751.
  3-Methyl-1-hydroxybutyl-ThPP + Enzyme N6-(lipoyl)lysine <=> [Dihydrolipoyllysine-residue (2-methylpropanoyl)transferase] S-(3-methylbutanoyl)dihydrolipoyllysine + Thiamin diphosphate (R07602, EC 1.2.4.4). Catalysed by 2-oxoisovalerate dehydrogenase E1 component: MED134_04684, MED134_11751.
  Enzyme N6-(dihydrolipoyl)lysine => Enzyme N6-(lipoyl)lysine. Enzyme N6-(dihydrolipoyl)lysine + NAD+ <=> Enzyme N6-(lipoyl)lysine + NADH + H+ (R07618, EC 1.8.1.4). Catalysed by dihydrolipoyl dehydrogenase: lpdA (MED134_02820), lpd (MED134_14296).
  3-Methylcrotonyl-CoA => 3-Methylglutaconyl-CoA. ATP + 3-Methylcrotonyl-CoA + HCO3- <=> ADP + Orthophosphate + 3-Methylglutaconyl-CoA (R04138, EC 6.4.1.4). Catalysed by 3-methylcrotonyl-CoA carboxylase beta subunit: MED134_02500.
  (S)-3-Hydroxy-3-methylglutaryl-CoA => Acetoacetate. (S)-3-Hydroxy-3-methylglutaryl-CoA <=> Acetyl-CoA + Acetoacetate (R01360, EC 4.1.3.4). Catalysed by hydroxymethylglutaryl-CoA lyase: yngG (MED134_06289).
  3-Methyl-2-oxobutanoic acid + Thiamin diphosphate => 2-Methyl-1-hydroxypropyl-ThPP. 3-Methyl-2-oxobutanoic acid + Thiamin diphosphate <=> 2-Methyl-1-hydroxypropyl-ThPP + CO2 (R07599, EC 1.2.4.4). Catalysed by 2-oxoisovalerate dehydrogenase E1 component: MED134_04684, MED134_11751.
  2-Methyl-1-hydroxypropyl-ThPP + Enzyme N6-(lipoyl)lysine <=> [Dihydrolipoyllysine-residue (2-methylpropanoyl)transferase] S-(2-methylpropanoyl)dihydrolipoyllysine + Thiamin diphosphate (R07600, EC 1.2.4.4). Catalysed by 2-oxoisovalerate dehydrogenase E1 component: MED134_04684, MED134_11751.
  (S)-3-Methyl-2-oxopentanoic acid + Thiamin diphosphate => 2-Methyl-1-hydroxybutyl-ThPP. (S)-3-Methyl-2-oxopentanoic acid + Thiamin diphosphate <=> 2-Methyl-1-hydroxybutyl-ThPP + CO2 (R07603, EC 1.2.4.4). Catalysed by 2-oxoisovalerate dehydrogenase E1 component: MED134_04684, MED134_11751.
  Enzyme N6-(lipoyl)lysine + 2-Methyl-1-hydroxybutyl-ThPP => [Dihydrolipoyllysine-residue (2-methylpropanoyl)transferase] S-(2-methylbutanoyl)dihydrolipoyllysine + Thiamin diphosphate. 2-Methyl-1-hydroxybutyl-ThPP + Enzyme N6-(lipoyl)lysine <=> [Dihydrolipoyllysine-residue (2-methylpropanoyl)transferase] S-(2-methylbutanoyl)dihydrolipoyllysine + Thiamin diphosphate (R07604, EC 1.2.4.4). Catalysed by 2-oxoisovalerate dehydrogenase E1 component: MED134_04684, MED134_11751.
  2-Methylacetoacetyl-CoA => Propanoyl-CoA + Acetyl-CoA. Propanoyl-CoA + Acetyl-CoA <=> CoA + 2-Methylacetoacetyl-CoA (R00927, EC 2.3.1.16). Catalysed by acetyl-CoA acyltransferase: fadA (MED134_06234).
  Acetyl-CoA <=> Acetoacetyl-CoA. 2 Acetyl-CoA <=> CoA + Acetoacetyl-CoA (R00238, EC 2.3.1.16, 2.3.1.9). Catalysed by acetyl-CoA C-acetyltransferase: phbA (MED134_05379); acetyl-CoA acyltransferase: fadA.
  (S)-Methylmalonate semialdehyde => Methylmalonate. (S)-Methylmalonate semialdehyde + NAD+ + H2O <=> Methylmalonate + NADH + H+ (R03869, EC 1.2.1.3). Catalysed by aldehyde dehydrogenase (NAD+): MED134_02560.
  Acetoacetate <=> Acetoacetyl-CoA. Succinyl-CoA + Acetoacetate <=> Succinate + Acetoacetyl-CoA (R00410, EC 2.8.3.5). Catalysed by 3-oxoacid CoA-transferase subunit A: MED134_08891; 3-oxoacid CoA-transferase subunit B: MED134_08886.
  L-Valine <=> 3-Methyl-2-oxobutanoic acid. L-Valine + 2-Oxoglutarate <=> 3-Methyl-2-oxobutanoic acid + L-Glutamate (R01214, EC 2.6.1.42). Catalysed by branched-chain amino acid aminotransferase: ilvE3, ilvE1, MED134_11746.
  L-Isoleucine <=> (S)-3-Methyl-2-oxopentanoic acid. L-Isoleucine + 2-Oxoglutarate <=> (S)-3-Methyl-2-oxopentanoic acid + L-Glutamate (R02199, EC 2.6.1.42). Catalysed by branched-chain amino acid aminotransferase: ilvE3, ilvE1, MED134_11746.
